PWY-8279 in an organism or community that the file does not name
Subsystem of SGB_021 (petemeng/metagenomics-best-practices), a genome-scale metabolic model of an organism or community that the file does not name. It holds 106 reactions and 9 genes.

1. Butanoate:CoA ligase (AMP-forming) (rxn00873_c0), EC 6.2.1.2, 6.2.1.3
   ATP + CoA + Butyrate → PPi + H+ + AMP + Butyryl-CoA  (cytosol)

2. Palmitate:CoA ligase (AMP-forming) (rxn00947_c0), EC 6.2.1.2, 6.2.1.3
   ATP + CoA + Palmitate → PPi + H+ + AMP + Palmitoyl-CoA  (cytosol)

3. FACOAL140(ISO) (rxn05247_c0), EC 6.2.1.2, 6.2.1.3
   ATP + CoA + fa1 → PPi + AMP + fa1coa  (cytosol)

4. FACOAL150(anteiso) (rxn05248_c0), EC 6.2.1.2, 6.2.1.3
   ATP + CoA + fa4 → PPi + AMP + fa4coa  (cytosol)

5. FACOAL150(ISO) (rxn05249_c0), EC 6.2.1.2, 6.2.1.3
   ATP + CoA + fa3 → PPi + AMP + fa3coa  (cytosol)

6. FACOAL160(ISO) (rxn05250_c0), EC 6.2.1.2, 6.2.1.3
   ATP + CoA + fa6 → PPi + AMP + fa6coa  (cytosol)

7. FACOAL170(anteiso) (rxn05251_c0), EC 6.2.1.2, 6.2.1.3
   ATP + CoA + fa12 → PPi + AMP + fa12coa  (cytosol)

8. FACOAL170(ISO) (rxn05252_c0), EC 6.2.1.2, 6.2.1.3
   ATP + CoA + fa11 → PPi + AMP + fa11coa  (cytosol)

9. (3R)-3-Hydroxybutanoyl-[acyl-carrier-protein] hydro-lyase (rxn05329_c0), EC 4.2.1.59
   (R)-3-Hydroxybutanoyl-[acyl-carrier protein] → H2O + But-2-enoyl-[acyl-carrier protein]  (cytosol)

10. 3-hydroxyacyl-[acyl-carrier-protein] dehydratase (n-C4:0) (rxn07981_c0), EC 4.2.1.59
   (R)-3-Hydroxyacyl-[acyl-carrier protein] ⇌ H2O + But-2-enoyl-[acyl-carrier protein]  (cytosol)

11. (3R)-3-Hydroxybutanoyl-[acyl-carrier-protein] hydro-lyase (rxn05330_c0), EC 2.3.1.85, 2.3.1.86
   D-3-Hydroxyhexanoyl-[acp] ⇌ H2O + (2E)-Hexenoyl-[acp]  (cytosol)
   Genes: SGB_021__k141_27401_2 or SGB_021__k141_35633_4

12. Hexanoyl-[acyl-carrier protein]:oxoacyl- and enoyl-reducing and thioester-hydrolysing) (rxn05357_c0), EC 2.3.1.85, 2.3.1.86
   H+ + NADPH + (2E)-Hexenoyl-[acp] → NADP + Hexanoyl-ACP  (cytosol)
   Genes: SGB_021__k141_27401_2 or SGB_021__k141_35633_4

13. hexanoyl-[acyl-carrier protein]:malonyl-[acyl-carrier-protein] C-acyltransferase (decarboxylating) (rxn05350_c0), EC 2.3.1.179, 2.3.1.41
   H+ + Hexanoyl-ACP + Malonyl-acyl-carrierprotein- → CO2 + 3-oxooctanoyl-acp + ACP  (cytosol)
   Genes: SGB_021__k141_23862_4 or SGB_021__k141_27401_2 or SGB_021__k141_27481_9 or SGB_021__k141_35633_4 or SGB_021__k141_41678_6 or SGB_021__k141_43557_2 or SGB_021__k141_55030_17

14. (3R)-3-Hydroxyoctanoyl-[acyl-carrier-protein]:NADP+ oxidoreductase (rxn05341_c0), EC 2.3.1.85, 2.3.1.86
   NADP + (R)-3-Hydroxyoctanoyl-[acyl-carrier protein] ⇌ H+ + NADPH + 3-oxooctanoyl-acp  (cytosol)
   Genes: SGB_021__k141_27401_2 or SGB_021__k141_35633_4

15. (3R)-3-Hydroxypalmitoyl-[acyl-carrier-protein] hydro-lyase (rxn05332_c0), EC 2.3.1.85, 2.3.1.86
   R-3-hydroxypalmitoyl-acyl-carrierprotein- ⇌ H2O + (2E)-Hexadecenoyl-[acp]  (cytosol)
   Genes: SGB_021__k141_27401_2 or SGB_021__k141_35633_4

16. Hexadecanoyl-[acyl-carrier protein:malonyl-CoA C-acyltransferase(decarboxylating, oxoacyl- and enoyl-reducing and thioester-hydrolysing) (rxn05354_c0), EC 2.3.1.85, 2.3.1.86
   H+ + NADPH + (2E)-Hexadecenoyl-[acp] → NADP + hexadecanoyl-acp  (cytosol)
   Genes: SGB_021__k141_27401_2 or SGB_021__k141_35633_4

17. (3R)-3-Hydroxybutanoyl-[acyl-carrier-protein] hydro-lyase (rxn05334_c0), EC 2.3.1.85, 2.3.1.86
   (R)-3-Hydroxyoctanoyl-[acyl-carrier protein] → H2O + (2E)-Octenoyl-[acp]  (cytosol)
   Genes: SGB_021__k141_27401_2 or SGB_021__k141_35633_4

18. Octanoyl-[acyl-carrier protein]:malonyl-CoA C-acyltransferase(decarboxylating, oxoacyl- and enoyl-reducing and thioester-hydrolysing) (rxn05352_c0), EC 2.3.1.85, 2.3.1.86
   H+ + NADPH + (2E)-Octenoyl-[acp] → NADP + Octanoyl-ACP  (cytosol)
   Genes: SGB_021__k141_27401_2 or SGB_021__k141_35633_4

19. Octanoyl-[acyl-carrier protein]:malonyl-[acyl-carrier-protein] C-acyltransferase (decarboxylating) (rxn05343_c0), EC 2.3.1.179, 2.3.1.41
   H+ + Octanoyl-ACP + Malonyl-acyl-carrierprotein- → CO2 + 3-oxodecanoyl-acp + ACP  (cytosol)
   Genes: SGB_021__k141_23862_4 or SGB_021__k141_27401_2 or SGB_021__k141_27481_9 or SGB_021__k141_35633_4 or SGB_021__k141_41678_6 or SGB_021__k141_43557_2 or SGB_021__k141_55030_17

20. (3R)-3-Hydroxydecanoyl-[acyl-carrier-protein]:NADP+ oxidoreductase (rxn05338_c0), EC 2.3.1.85, 2.3.1.86
   H+ + NADPH + 3-oxodecanoyl-acp → NADP + (R)-3-Hydroxydecanoyl-[acyl-carrier protein]  (cytosol)
   Genes: SGB_021__k141_27401_2 or SGB_021__k141_35633_4

21. (3R)-3-Hydroxybutanoyl-[acyl-carrier-protein] hydro-lyase (rxn05333_c0), EC 2.3.1.85, 2.3.1.86
   (R)-3-Hydroxydecanoyl-[acyl-carrier protein] ⇌ H2O + (2E)-Decenoyl-[acp]  (cytosol)
   Genes: SGB_021__k141_27401_2 or SGB_021__k141_35633_4

22. Decanoyl-[acyl-carrier protein]:malonyl-CoA C-acyltransferase(decarboxylating, oxoacyl- and enoyl-reducing and thioester-hydrolysing) (rxn05356_c0), EC 2.3.1.85, 2.3.1.86
   H+ + NADPH + (2E)-Decenoyl-[acp] → NADP + Decanoyl-ACP  (cytosol)
   Genes: SGB_021__k141_27401_2 or SGB_021__k141_35633_4

23. Decanoyl-[acyl-carrier protein]:malonyl-[acyl-carrier-protein] C-acyltransferase (decarboxylating) (rxn05348_c0), EC 2.3.1.179, 2.3.1.41
   H+ + Decanoyl-ACP + Malonyl-acyl-carrierprotein- → CO2 + 3-oxododecanoyl-acp + ACP  (cytosol)
   Genes: SGB_021__k141_23862_4 or SGB_021__k141_27401_2 or SGB_021__k141_27481_9 or SGB_021__k141_35633_4 or SGB_021__k141_41678_6 or SGB_021__k141_43557_2 or SGB_021__k141_55030_17

24. (3R)-3-Hydroxydodecanoyl-[acyl-carrier-protein]:NADP+ oxidoreductase (rxn05340_c0), EC 2.3.1.85, 2.3.1.86
   NADP + D-3-Hydroxydodecanoyl-[acp] ⇌ H+ + NADPH + 3-oxododecanoyl-acp  (cytosol)
   Genes: SGB_021__k141_27401_2 or SGB_021__k141_35633_4

25. fatty-acyl-ACP hydrolase (rxn08433_c0), EC 3.1.2.14
   H2O + Decanoyl-ACP → H+ + ACP + Decanoate  (cytosol)

26. fatty-acid--CoA ligase (decanoate), peroxisomal (rxn09453_c0), EC 6.2.1.2, 6.2.1.3
   ATP + CoA + Decanoate → PPi + H+ + AMP + Decanoyl-CoA  (cytosol)

27. fatty-acyl-ACP hydrolase (rxn08438_c0), EC 3.1.2.14
   H2O + Octanoyl-ACP → H+ + ACP + octanoate  (cytosol)

28. octanoyl-CoA ligase (rxn09444_c0), EC 6.2.1.2, 6.2.1.3
   ATP + CoA + octanoate → PPi + H+ + AMP + Octanoyl-CoA  (cytosol)

29. (3R)-3-Hydroxypalmitoyl-[acyl-carrier-protein] hydro-lyase (rxn05335_c0), EC 2.3.1.85, 2.3.1.86
   HMA ⇌ H2O + (2E)-Tetradecenoyl-[acp]  (cytosol)
   Genes: SGB_021__k141_27401_2 or SGB_021__k141_35633_4

30. Tetradecanoyl-[acyl-carrier protein]:malonyl-CoA C-acyltransferase(decarboxylating, oxoacyl- and enoyl-reducing and thioester-hydrolysing) (rxn05351_c0), EC 2.3.1.85, 2.3.1.86
   H+ + NADPH + (2E)-Tetradecenoyl-[acp] → NADP + Myristoyl-ACP  (cytosol)
   Genes: SGB_021__k141_27401_2 or SGB_021__k141_35633_4

31. Tetradecanoyl-[acyl-carrier protein]:malonyl-[acyl-carrier-protein] C-acyltransferase (decarboxylating) (rxn05344_c0), EC 2.3.1.179, 2.3.1.41
   H+ + Myristoyl-ACP + Malonyl-acyl-carrierprotein- → CO2 + 3-oxohexadecanoyl-acp + ACP  (cytosol)
   Genes: SGB_021__k141_23862_4 or SGB_021__k141_27401_2 or SGB_021__k141_27481_9 or SGB_021__k141_35633_4 or SGB_021__k141_41678_6 or SGB_021__k141_43557_2 or SGB_021__k141_55030_17

32. (3R)-3-Hydroxypalmitoyl-[acyl-carrier-protein]:NADP+ oxidoreductase (rxn05336_c0), EC 2.3.1.85, 2.3.1.86
   NADP + R-3-hydroxypalmitoyl-acyl-carrierprotein- ⇌ H+ + NADPH + 3-oxohexadecanoyl-acp  (cytosol)
   Genes: SGB_021__k141_27401_2 or SGB_021__k141_35633_4

33. fatty-acyl-ACP hydrolase (rxn08434_c0), EC 3.1.2.14
   H2O + Myristoyl-ACP → H+ + ACP + Myristic acid  (cytosol)

34. acyl-coenzyme A ligase (rxn05736_c0), EC 6.2.1.2, 6.2.1.3
   ATP + CoA + Myristic acid → PPi + H+ + AMP + Myristoyl-CoA  (cytosol)

35. (3R)-3-Hydroxyhexanoyl-[acyl-carrier-protein]:NADP+ oxidoreductase (rxn05337_c0), EC 2.3.1.85, 2.3.1.86
   NADP + D-3-Hydroxyhexanoyl-[acp] ⇌ H+ + NADPH + 3-Oxohexanoyl-[acp]  (cytosol)
   Genes: SGB_021__k141_27401_2 or SGB_021__k141_35633_4

36. (3R)-3-Hydroxybutanoyl-[acyl-carrier protein]:NADP+ oxidoreductase (rxn05339_c0), EC 2.3.1.85, 2.3.1.86
   NADP + (R)-3-Hydroxybutanoyl-[acyl-carrier protein] ⇌ H+ + NADPH + Acetoacetyl-ACP  (cytosol)
   Genes: SGB_021__k141_27401_2 or SGB_021__k141_35633_4

37. (3R)-3-Hydroxytetradecanoyl-[acyl-carrier-protein]:NADP+ oxidoreductase (rxn05342_c0), EC 2.3.1.85, 2.3.1.86
   NADP + HMA ⇌ H+ + NADPH + 3-oxotetradecanoyl-acp  (cytosol)
   Genes: SGB_021__k141_27401_2 or SGB_021__k141_35633_4

38. butyryl-[acyl-carrier protein]:malonyl-[acyl-carrier-protein] C-acyltransferase (decarboxylating) (rxn05346_c0), EC 2.3.1.179, 2.3.1.41
   H+ + Butyryl-ACP + Malonyl-acyl-carrierprotein- → CO2 + 3-Oxohexanoyl-[acp] + ACP  (cytosol)
   Genes: SGB_021__k141_23862_4 or SGB_021__k141_27401_2 or SGB_021__k141_27481_9 or SGB_021__k141_35633_4 or SGB_021__k141_41678_6 or SGB_021__k141_43557_2 or SGB_021__k141_55030_17

39. Acyl-[acyl-carrier-protein]:malonyl-[acyl-carrier-protein] C-acyltransferase (decarboxylating) (rxn05347_c0), EC 2.3.1.179, 2.3.1.41
   H+ + Malonyl-acyl-carrierprotein- + Acetyl-ACP → CO2 + Acetoacetyl-ACP + ACP  (cytosol)
   Genes: SGB_021__k141_23862_4 or SGB_021__k141_27401_2 or SGB_021__k141_27481_9 or SGB_021__k141_35633_4 or SGB_021__k141_41678_6 or SGB_021__k141_43557_2 or SGB_021__k141_55030_17

40. Dodecanoyl-[acyl-carrier protein]: malonyl-CoA C-acyltransferase(decarboxylating, oxoacyl- and enoyl-reducing and thioester-hydrolysing) (rxn05355_c0), EC 2.3.1.85, 2.3.1.86
   H+ + NADPH + (2E)-Dodecenoyl-[acp] → NADP + Dodecanoyl-ACP  (cytosol)
   Genes: SGB_021__k141_27401_2 or SGB_021__k141_35633_4

41. dodecanoyl-[acyl-carrier-protein]:malonyl-[acyl-carrier-protein] C-acyltransferase (decarboxylating) (rxn05345_c0), EC 2.3.1.179, 2.3.1.41
   H+ + Dodecanoyl-ACP + Malonyl-acyl-carrierprotein- → CO2 + 3-oxotetradecanoyl-acp + ACP  (cytosol)
   Genes: SGB_021__k141_23862_4 or SGB_021__k141_27401_2 or SGB_021__k141_27481_9 or SGB_021__k141_35633_4 or SGB_021__k141_41678_6 or SGB_021__k141_43557_2 or SGB_021__k141_55030_17

42. Dodecanoyl-[acyl-carrier-protein] hydrolase (rxn06556_c0), EC 3.1.2.21
   H2O + Dodecanoyl-ACP → H+ + ACP + ddca  (cytosol)
   Genes: SGB_021__k141_18055_18 or SGB_021__k141_29834_11

43. acyl-coenzyme A ligase (rxn09452_c0), EC 6.2.1.2, 6.2.1.3
   ATP + CoA + ddca → PPi + H+ + AMP + Lauroyl-CoA  (cytosol)

44. 4-methyl-3-oxo-hexanoyl-ACP:NADP+ oxidoreductase (rxn05360_c0), EC 1.1.1.100
   H+ + NADPH + 4-methyl-3-oxo-hexanoyl-ACP ⇌ NADP + 4-methyl-3-hydroxy-hexanoyl-ACP  (cytosol)

45. 6-methyl-3-oxo-octanoyl-ACP:NADP+ oxidoreductase (rxn05364_c0), EC 1.1.1.100
   H+ + NADPH + 6-methyl-3-oxo-octanoyl-ACP ⇌ NADP + 6-methyl-3-hydroxy-octanoyl-ACP  (cytosol)

46. 8-methyl-3-oxo-decanoyl-ACP:NADP+ oxidoreductase (rxn05368_c0), EC 1.1.1.100
   H+ + NADPH + 8-methyl-3-oxo-decanoyl-ACP ⇌ NADP + 8-methyl-3-hydroxy-decanoyl-ACP  (cytosol)

47. 10-methyl-3-oxo-dodecanoyl-ACP:NADP+ oxidoreductase (rxn05372_c0), EC 1.1.1.100
   H+ + NADPH + 10-methyl-3-oxo-dodecanoyl-ACP ⇌ NADP + 10-methyl-3-hydroxy-dodecanoyl-ACP  (cytosol)

48. 12-methyl-3-oxo-tetra-decanoyl-ACP:NADP+ oxidoreductase (rxn05376_c0), EC 1.1.1.100
   H+ + NADPH + 12-methyl-3-oxo-tetra-decanoyl-ACP ⇌ NADP + 12-methyl-3-hydroxy-tetra-decanoyl-ACP  (cytosol)

49. 14-methyl-3-oxo-hexa-decanoyl-ACP:NADP+ oxidoreductase (rxn05380_c0), EC 1.1.1.100
   H+ + NADPH + 14-methyl-3-oxo-hexa-decanoyl-ACP ⇌ NADP + 14-methyl-3-hydroxy-hexa-decanoyl-ACP  (cytosol)

50. 5-methyl-3-oxo-hexanoyl-ACP:NADP+ oxidoreductase (rxn05385_c0), EC 1.1.1.100
   H+ + NADPH + 5-methyl-3-oxo-hexanoyl-ACP ⇌ NADP + 5-methyl-3-hydroxy-hexanoyl-ACP  (cytosol)

51. 7-methyl-3-oxo-octanoyl-ACP:NADP+ oxidoreductase (rxn05389_c0), EC 1.1.1.100
   H+ + NADPH + 7-methyl-3-oxo-octanoyl-ACP ⇌ NADP + 7-methyl-3-hydroxy-octanoyl-ACP  (cytosol)

52. 9-methyl-3-oxo-decanoyl-ACP:NADP+ oxidoreductase (rxn05393_c0), EC 1.1.1.100
   H+ + NADPH + 9-methyl-3-oxo-decanoyl-ACP ⇌ NADP + 9-methyl-3-hydroxy-decanoyl-ACP  (cytosol)

53. 11-methyl-3-oxo-dodecanoyl-ACP:NADP+ oxidoreductase (rxn05397_c0), EC 1.1.1.100
   H+ + NADPH + 11-methyl-3-oxo-dodecanoyl-ACP ⇌ NADP + 11-methyl-3-hydroxy-dodecanoyl-ACP  (cytosol)

54. 13-methyl-3-oxo-tetra-decanoyl-ACP:NADP+ oxidoreductase (rxn05401_c0), EC 1.1.1.100
   H+ + NADPH + 13-methyl-3-oxo-tetra-decanoyl-ACP ⇌ NADP + 13-methyl-3-hydroxy-tetra-decanoyl-ACP  (cytosol)

55. 15-methyl-3-oxo-hexa-decanoyl-ACP:NADP+ oxidoreductase (rxn05405_c0), EC 1.1.1.100
   H+ + NADPH + 15-methyl-3-oxo-hexa-decanoyl-ACP ⇌ NADP + 15-methyl-3-hydroxy-hexa-decanoyl-ACP  (cytosol)

56. 4-methyl-3-oxo-pentanoyl-ACP:NADP+ oxidoreductase (rxn05410_c0), EC 1.1.1.100
   H+ + NADPH + 4-methyl-3-oxo-pentanoyl-ACP ⇌ NADP + 4-methyl-3-hydroxy-pentanoyl-ACP  (cytosol)

57. 6-methyl-3-oxo-heptanoyl-ACP:NADP+ oxidoreductase (rxn05414_c0), EC 1.1.1.100
   H+ + NADPH + 6-methyl-3-oxo-heptanoyl-ACP ⇌ NADP + 6-methyl-3-hydroxy-heptanoyl-ACP  (cytosol)

58. 8-methyl-3-oxo-nonanoyl-ACP:NADP+ oxidoreductase (rxn05418_c0), EC 1.1.1.100
   H+ + NADPH + 8-methyl-3-oxo-nonanoyl-ACP ⇌ NADP + 8-methyl-3-hydroxy-nonanoyl-ACP  (cytosol)

59. 10-methyl-3-oxo-undecanoyl-ACP:NADP+ oxidoreductase (rxn05422_c0), EC 1.1.1.100
   H+ + NADPH + 10-methyl-3-oxo-undecanoyl-ACP ⇌ NADP + 10-methyl-3-hydroxy-undecanoyl-ACP  (cytosol)

60. 12-methyl-3-oxo-tridecanoyl-ACP:NADP+ oxidoreductase (rxn05426_c0), EC 1.1.1.100
   H+ + NADPH + 12-methyl-3-oxo-tridecanoyl-ACP ⇌ NADP + 12-methyl-3-hydroxy-tridecanoyl-ACP  (cytosol)

61. 14-methyl-3-oxo-pentadecanoyl-ACP:NADP+ oxidoreductase (rxn05430_c0), EC 1.1.1.100
   H+ + NADPH + 14-methyl-3-oxo-pentadecanoyl-ACP ⇌ NADP + 14-methyl-3-hydroxy-pentadecanoyl-ACP  (cytosol)

62. 3-Hydroxyoctodecanoyl-ACP:NADP+ oxidoreductase (rxn05461_c0), EC 1.1.1.100
   H+ + NADPH + 3-Oxooctodecanoyl-ACP ⇌ NADP + 3-Hydroxyoctodecanoyl-ACP  (cytosol)

63. (3R)-3-Hydroxypalmitoyl-[acyl-carrier protein] hydro-lyase (rxn06698_c0), EC 4.2.1.59
   R-3-hydroxypalmitoyl-acyl-carrierprotein- ⇌ H2O + 2-Hexadecenoyl-[acyl-carrier protein]  (cytosol)

64. 3-oxoacyl-[acyl-carrier-protein] synthase (n-C12:1) (rxn07997_c0), EC 2.3.1.179, 2.3.1.41
   H+ + Malonyl-acyl-carrierprotein- + cis-dec-3-enoyl-[acyl-carrier protein] → CO2 + ACP + 3-oxo-cis-dodec-5-enoyl-[acyl-carrier protein]  (cytosol)
   Genes: SGB_021__k141_23862_4 or SGB_021__k141_27481_9 or SGB_021__k141_41678_6 or SGB_021__k141_55030_17

65. 3-oxoacyl-[acyl-carrier-protein] reductase (n-C12:1) (rxn07987_c0), EC 1.1.1.100
   H+ + NADPH + 3-oxo-cis-dodec-5-enoyl-[acyl-carrier protein] ⇌ NADP + (R)-3-hydroxy-cis-dodec-5-enoyl-[acyl-carrier protein]  (cytosol)

66. 3-hydroxyacyl-[acyl-carrier-protein] dehydratase (n-C12:1) (rxn07976_c0), EC 4.2.1.59
   (R)-3-hydroxy-cis-dodec-5-enoyl-[acyl-carrier protein] → H2O + trans-3-cis-5-dodecenoyl-[acyl-carrier protein]  (cytosol)

67. 3-oxoacyl-[acyl-carrier-protein] synthase (n-C14:1) (rxn07998_c0), EC 2.3.1.179, 2.3.1.41
   H+ + Malonyl-acyl-carrierprotein- + cis-dodec-5-enoyl-[acyl-carrier protein] → CO2 + ACP + 3-oxo-cis-myristol-7-eoyl-[acyl-carrier protein]  (cytosol)
   Genes: SGB_021__k141_23862_4 or SGB_021__k141_27481_9 or SGB_021__k141_41678_6 or SGB_021__k141_55030_17

68. 3-oxoacyl-[acyl-carrier-protein] reductase (n-C14:1) (rxn07989_c0), EC 1.1.1.100
   H+ + NADPH + 3-oxo-cis-myristol-7-eoyl-[acyl-carrier protein] ⇌ NADP + (R)-3-hydroxy-cis-myristol-7-eoyl-[acyl-carrier protein]  (cytosol)

69. 3-hydroxyacyl-[acyl-carrier-protein] dehydratase (n-C14:1) (rxn07977_c0), EC 4.2.1.59
   (R)-3-hydroxy-cis-myristol-7-eoyl-[acyl-carrier protein] → H2O + trans-3-cis-7-myristoleoyl-[acyl-carrier protein]  (cytosol)

70. 3-oxoacyl-[acyl-carrier-protein] synthase (n-C16:1) (rxn08000_c0), EC 2.3.1.179, 2.3.1.41
   H+ + Malonyl-acyl-carrierprotein- + Tetradecenoyl-ACP → CO2 + ACP + 3-oxo-cis-palm-9-eoyl-[acyl-carrier protein]  (cytosol)
   Genes: SGB_021__k141_23862_4 or SGB_021__k141_27481_9 or SGB_021__k141_41678_6 or SGB_021__k141_55030_17

71. 3-oxoacyl-[acyl-carrier-protein] reductase (n-C16:1) (rxn07991_c0), EC 1.1.1.100
   H+ + NADPH + 3-oxo-cis-palm-9-eoyl-[acyl-carrier protein] ⇌ NADP + (R)-3-hydroxy-cis-palm-9-eoyl-[acyl-carrier protein]  (cytosol)

72. 3-hydroxyacyl-[acyl-carrier-protein] dehydratase (n-C16:1) (rxn07978_c0), EC 4.2.1.59
   (R)-3-hydroxy-cis-palm-9-eoyl-[acyl-carrier protein] → H2O + trans-3-cis-9-palmitoleoyl-[acyl-carrier protein]  (cytosol)

73. 3-oxoacyl-[acyl-carrier-protein] synthase (n-C18:0) (rxn08001_c0), EC 2.3.1.179, 2.3.1.41
   H+ + Malonyl-acyl-carrierprotein- + Palmitoyl-ACP → CO2 + ACP + 3-Oxooctadecanoyl-[acyl-carrier protein]  (cytosol)
   Genes: SGB_021__k141_23862_4 or SGB_021__k141_27481_9 or SGB_021__k141_41678_6 or SGB_021__k141_55030_17

74. 3-oxoacyl-[acyl-carrier-protein] reductase (n-C18:0) (rxn07992_c0), EC 1.1.1.100
   H+ + NADPH + 3-Oxooctadecanoyl-[acyl-carrier protein] ⇌ NADP + R-3-Hydroxyoctadecanoyl-acyl-carrierprotein-  (cytosol)

75. 3-hydroxyacyl-[acyl-carrier-protein] dehydratase (n-C18:0) (rxn07979_c0), EC 4.2.1.59
   R-3-Hydroxyoctadecanoyl-acyl-carrierprotein- → H2O + trans-octadec-2-enoyl-[acyl-carrier protein]  (cytosol)

76. 3-oxoacyl-[acyl-carrier-protein] synthase (n-C18:1) (rxn08002_c0), EC 2.3.1.179, 2.3.1.41
   H+ + Malonyl-acyl-carrierprotein- + Hexadecenoyl-ACP → CO2 + ACP + 3-oxo-cis-vacc-11-enoyl-[acyl-carrier protein]  (cytosol)
   Genes: SGB_021__k141_23862_4 or SGB_021__k141_27481_9 or SGB_021__k141_41678_6 or SGB_021__k141_55030_17

77. 3-oxoacyl-[acyl-carrier-protein] reductase (n-C18:1) (rxn07993_c0), EC 1.1.1.100
   H+ + NADPH + 3-oxo-cis-vacc-11-enoyl-[acyl-carrier protein] ⇌ NADP + (R)-3-hydroxy-cis-vacc-11-enoyl-[acyl-carrier protein]  (cytosol)

78. 3-hydroxyacyl-[acyl-carrier-protein] dehydratase (n-C18:1) (rxn07980_c0), EC 4.2.1.59
   (R)-3-hydroxy-cis-vacc-11-enoyl-[acyl-carrier protein] → H2O + trans-3-cis-11-vacceoyl-[acyl-carrier protein]  (cytosol)

79. fatty-acid-CoA ligase (decanoate transport via vectoral Co-A coupling) (rxn08448_c0), EC 6.2.1.2, 6.2.1.3
   ATP [cytosol] + CoA [cytosol] + H+ [extracellular space] + Decanoate [extracellular space] → PPi [cytosol] + 2 H+ [cytosol] + AMP [cytosol] + Decanoyl-CoA [cytosol]

80. fatty-acid-CoA ligase (dodecanoate transport via vectoral Co-A coupling) (rxn08449_c0), EC 6.2.1.2, 6.2.1.3
   ATP [cytosol] + CoA [cytosol] + H+ [extracellular space] + ddca [extracellular space] → PPi [cytosol] + 2 H+ [cytosol] + AMP [cytosol] + Lauroyl-CoA [cytosol]

81. fatty-acid-CoA ligase (tetradecanoate transport via vectoral Co-A coupling) (rxn08450_c0), EC 6.2.1.2, 6.2.1.3
   ATP [cytosol] + CoA [cytosol] + H+ [extracellular space] + Myristic acid [extracellular space] → PPi [cytosol] + 2 H+ [cytosol] + AMP [cytosol] + Myristoyl-CoA [cytosol]

82. fatty-acid-CoA ligase (tetradecenoate transport via vectoral Co-A coupling) (rxn08451_c0), EC 6.2.1.2, 6.2.1.3
   ATP [cytosol] + CoA [cytosol] + H+ [extracellular space] + tetradecenoate [extracellular space] → PPi [cytosol] + H+ [cytosol] + AMP [cytosol] + Tetradecenoyl-CoA [cytosol]

83. fatty-acid-CoA ligase (hexadecanoate transport via vectoral Co-A coupling) (rxn08452_c0), EC 6.2.1.2, 6.2.1.3
   ATP [cytosol] + CoA [cytosol] + H+ [extracellular space] + Palmitate [extracellular space] → PPi [cytosol] + 2 H+ [cytosol] + AMP [cytosol] + Palmitoyl-CoA [cytosol]

84. fatty-acid-CoA ligase (hexadecenoate transport via vectoral Co-A coupling) (rxn08453_c0), EC 6.2.1.2, 6.2.1.3
   ATP [cytosol] + CoA [cytosol] + H+ [extracellular space] + hexadecenoate [extracellular space] → PPi [cytosol] + H+ [cytosol] + AMP [cytosol] + Hexadecenoyl-CoA [cytosol]

85. fatty-acid-CoA ligase (octadecanoate transport via vectoral Co-A coupling) (rxn08454_c0), EC 6.2.1.2, 6.2.1.3
   ATP [cytosol] + CoA [cytosol] + H+ [extracellular space] + ocdca [extracellular space] → PPi [cytosol] + 2 H+ [cytosol] + AMP [cytosol] + strcoa [cytosol]

86. fatty-acid-CoA ligase (octadecenoate transport via vectoral Co-A coupling) (rxn08455_c0), EC 6.2.1.2, 6.2.1.3
   ATP [cytosol] + CoA [cytosol] + H+ [extracellular space] + octadecenoate [extracellular space] → PPi [cytosol] + H+ [cytosol] + AMP [cytosol] + Octadecenoyl-CoA [cytosol]

87. fatty-acid-CoA ligase (hexanoate transport via vectoral Co-A coupling) (rxn08456_c0), EC 6.2.1.2, 6.2.1.3
   ATP [cytosol] + CoA [cytosol] + H+ [extracellular space] + Hexanoate [extracellular space] → PPi [cytosol] + 2 H+ [cytosol] + AMP [cytosol] + Hexanoyl-CoA [cytosol]

88. fatty-acid-CoA ligase (octanoate transport via vectoral Co-A coupling) (rxn08457_c0), EC 6.2.1.2, 6.2.1.3
   ATP [cytosol] + CoA [cytosol] + H+ [extracellular space] + octanoate [extracellular space] → PPi [cytosol] + 2 H+ [cytosol] + AMP [cytosol] + Octanoyl-CoA [cytosol]

89. fatty-acid--CoA ligase (octadecynoate) (rxn09447_c0), EC 6.2.1.2, 6.2.1.3
   ATP + CoA + octadecynoate → PPi + AMP + Octadecynoyl-CoA  (cytosol)

90. fatty-acyl-ACP hydrolase (rxn09456_c0), EC 3.1.2.14
   H2O + Octadecanoyl-ACP → H+ + ACP + ocdca  (cytosol)

91. acyl-coenzyme A ligase (rxn09449_c0), EC 6.2.1.2, 6.2.1.3
   ATP + CoA + ocdca → PPi + H+ + AMP + strcoa  (cytosol)

92. fatty-acid--CoA ligase (Iso-C16:1) (rxn10019_c0), EC 6.2.1.2, 6.2.1.3
   ATP + CoA + Fatty acid (Iso-C16:1) ⇌ PPi + H+ + AMP + Iso-C16:1 CoA  (cytosol)

93. fatty-acid--CoA ligase (anteiso-C17:1) (rxn10020_c0), EC 6.2.1.2, 6.2.1.3
   ATP + CoA + Fatty acid (Anteiso-C17:1) ⇌ PPi + H+ + AMP + Anteiso-C17:1 CoA  (cytosol)

94. fatty-acid--CoA ligase (Iso-C17:1) (rxn10021_c0), EC 6.2.1.2, 6.2.1.3
   ATP + CoA + Fatty acid (Iso-C17:1) ⇌ PPi + H+ + AMP + Iso-C17:1 CoA  (cytosol)

95. fatty-acid--CoA ligase (Iso-C14:0) (rxn10404_c0), EC 6.2.1.2, 6.2.1.3
   ATP + CoA + fa1 → PPi + AMP + Iso-C14:0 CoA  (cytosol)

96. fatty-acid--CoA ligase (anteiso-C15:0) (rxn10405_c0), EC 6.2.1.2, 6.2.1.3
   ATP + CoA + fa4 → PPi + AMP + Anteiso-C15:0 CoA  (cytosol)

97. fatty-acid--CoA ligase (Iso-C15:0) (rxn10406_c0), EC 6.2.1.2, 6.2.1.3
   ATP + CoA + fa3 → PPi + AMP + Iso-C15:0 CoA  (cytosol)

98. fatty-acid--CoA ligase (Iso-C16:0) (rxn10407_c0), EC 6.2.1.2, 6.2.1.3
   ATP + CoA + fa6 → PPi + AMP + Iso-C16:0 CoA  (cytosol)

99. fatty-acid--CoA ligase (Iso-C17:0) (rxn10409_c0), EC 6.2.1.2, 6.2.1.3
   ATP + CoA + fa11 → PPi + AMP + Iso-C17:0 CoA  (cytosol)

100. acyl coa transferase (c18:1(c9)) (rxn12282_c0), EC 6.2.1.2, 6.2.1.3
   ATP + CoA + Oleate → PPi + H+ + AMP + cis-octadec-9-enoyl-coa  (cytosol)

101. b-ketoacyl synthetase (Iso-C14:0) (rxn13667_c0), EC 2.3.1.179, 2.3.1.41
   12 H+ + 8 NADPH + 4 Malonyl-acyl-carrierprotein- + Iso-C6:0 ACP → 4 H2O + 4 CO2 + 8 NADP + 4 ACP + Iso-C14:0 ACP  (cytosol)
   Genes: SGB_021__k141_23862_4 or SGB_021__k141_27481_9 or SGB_021__k141_41678_6 or SGB_021__k141_55030_17

102. b-ketoacyl synthetase (Iso-C15:0) (rxn13668_c0), EC 2.3.1.179, 2.3.1.41
   12 H+ + 8 NADPH + 4 Malonyl-acyl-carrierprotein- + Iso-C7:0 ACP → 4 H2O + 4 CO2 + 8 NADP + 4 ACP + iso-C15:0 ACP  (cytosol)
   Genes: SGB_021__k141_23862_4 or SGB_021__k141_27481_9 or SGB_021__k141_41678_6 or SGB_021__k141_55030_17

103. b-ketoacyl synthetase (C15:0) (rxn13669_c0), EC 2.3.1.179, 2.3.1.41
   15 H+ + 10 NADPH + 5 Malonyl-acyl-carrierprotein- + Fatty Acid (n-C5:0 ACP) → 5 H2O + 5 CO2 + 10 NADP + 5 ACP + pentadecanoyl-ACP (n-C15:0ACP)  (cytosol)
   Genes: SGB_021__k141_23862_4 or SGB_021__k141_27481_9 or SGB_021__k141_41678_6 or SGB_021__k141_55030_17

104. b-ketoacyl synthetase (Iso-C16:0) (rxn13671_c0), EC 2.3.1.179, 2.3.1.41
   15 H+ + 10 NADPH + 5 Malonyl-acyl-carrierprotein- + Iso-C6:0 ACP → 5 H2O + 5 CO2 + 10 NADP + 5 ACP + Iso-C16:0 ACP  (cytosol)
   Genes: SGB_021__k141_23862_4 or SGB_021__k141_27481_9 or SGB_021__k141_41678_6 or SGB_021__k141_55030_17

105. b-ketoacyl synthetase (C17:0) (rxn13673_c0), EC 2.3.1.179, 2.3.1.41
   18 H+ + 12 NADPH + 6 Malonyl-acyl-carrierprotein- + Fatty Acid (n-C5:0 ACP) → 6 H2O + 6 CO2 + 12 NADP + 6 ACP + heptadecanoyl-ACP (n-C17:0ACP)  (cytosol)
   Genes: SGB_021__k141_23862_4 or SGB_021__k141_27481_9 or SGB_021__k141_41678_6 or SGB_021__k141_55030_17

106. RXN-9548 (rxn34724_c0), EC 3.1.2.14
   H2O + Stearoyl-[acyl-carrier protein] → H+ + ACP + ocdca  (cytosol)

Genes: SGB_021__k141_27401_2, SGB_021__k141_35633_4, SGB_021__k141_23862_4, SGB_021__k141_27481_9, SGB_021__k141_41678_6, SGB_021__k141_43557_2, SGB_021__k141_55030_17, SGB_021__k141_18055_18, SGB_021__k141_29834_11